Degradation of aromatic compounds - Ruminiclostridium herbifermentans
KEGG pathway rher01220
Organism: Ruminiclostridium herbifermentans (Prokaryotes > Bacteria > Clostridia > Ruminiclostridium)
Derived from the reference map by orthology, which does not show that the pathway is active here.
Class: Pathway map

Reactions
Acetaldehyde => Acetyl-CoA. Acetaldehyde + CoA + NAD+ <=> Acetyl-CoA + NADH + H+ (R00228, EC 1.2.1.10). Catalysed by acetaldehyde dehydrogenase / alcohol dehydrogenase: adhE (EHE19_002445).
2-Carboxy-2,5-dihydro-5-oxofuran-2-acetate => 2-Oxo-2,3-dihydrofuran-5-acetate. 2-Carboxy-2,5-dihydro-5-oxofuran-2-acetate <=> 2-Oxo-2,3-dihydrofuran-5-acetate + CO2 (R03470, EC 4.1.1.44). Catalysed by 4-carboxymuconolactone decarboxylase: EHE19_002875.
Phenol => 4-Hydroxybenzoate. 4-Hydroxybenzoate <=> Phenol + CO2 (R01238, EC 4.1.1.61). Catalysed by flavin prenyltransferase: EHE19_015415.
6-Hydroxyhexanoic acid => Adipate semialdehyde. 6-Hydroxyhexanoic acid + NADP+ <=> Adipate semialdehyde + NADPH + H+ (R05231, EC 1.1.1.2). Catalysed by alcohol dehydrogenase (NADP+): EHE19_007170.
1-Hydroxymethylnaphthalene => 1-Naphthaldehyde. 1-Hydroxymethylnaphthalene + NAD+ <=> 1-Naphthaldehyde + NADH + H+ (R06917, EC 1.1.1.1). Catalysed by acetaldehyde dehydrogenase / alcohol dehydrogenase: adhE.
(2-Naphthyl)methanol => 2-Naphthaldehyde. (2-Naphthyl)methanol + NAD+ <=> 2-Naphthaldehyde + NADH + H+ (R06927, EC 1.1.1.1). Catalysed by acetaldehyde dehydrogenase / alcohol dehydrogenase: adhE.
